A KEGG organism pathway
Organism: Escherichia coli O18:K1 PMV-1 (ExPEC) (Prokaryotes > Bacteria > Enterobacteria > Escherichia)
Genes are placed on KEGG's reference pathway by orthology. The organism may not use every step.

[Genes]
  ygfA (ECOPMV1_03183): hypothetical protein [K01934; EC 6.3.3.2]
  folA (ECOPMV1_00049): Dihydrofolate reductase [K00287; EC 1.5.1.3]
  glyA (ECOPMV1_02731): Pyridoxal-phosphate-dependent serine hydroxymethyltransferase [K00600; EC 2.1.2.1]
  thyA (ECOPMV1_03114): Thymidylate synthase [K00560; EC 2.1.1.45]
  metH (ECOPMV1_04390): Methionine synthase [K00548; EC 2.1.1.13]

The pathway described above: Folate transport and metabolism - Escherichia coli O18:K1 PMV-1 (ExPEC)
KEGG pathway ecoi04981
Class: Organismal Systems > Digestive system
